Threonine and Lysine Metabolism in Bifidobacterium pseudolongum PV8 2
Subsystem of EMBL GEMs Bifidobacterium pseudolongum PV8 2, a genome-scale metabolic model of Bifidobacterium pseudolongum PV8 2. It holds 12 reactions and 13 genes.
The model file names no subsystems; reactions are grouped by the subsystem or pathway that their identifiers have in BiGG, VMH, KEGG or MetaCyc, so a group may be only a fragment of its pathway.

reaction | equation | compartment | EC | gene rule | PMID
ASPK: Aspartate kinase | L-Aspartate + ATP ⇌ 4-Phospho-L-aspartate + ADP | cytosol | 2.7.2.4 | WP_022858111.1 or WP_022858112.1 | -
ASAD: Aspartate-semialdehyde dehydrogenase | L-Aspartate 4-semialdehyde + Nicotinamide adenine dinucleotide phosphate + Phosphate ⇌ 4-Phospho-L-aspartate + H+ + Nicotinamide adenine dinucleotide phosphate - reduced | cytosol | 1.2.1.11 | WP_026644142.1 | -
HSDy: Homoserine dehydrogenase (NADPH) | L-Homoserine + Nicotinamide adenine dinucleotide phosphate ⇌ L-Aspartate 4-semialdehyde + H+ + Nicotinamide adenine dinucleotide phosphate - reduced | cytosol | 1.1.1.3 | WP_039172481.1 | -
DHDPS: Dihydrodipicolinate synthase | L-Aspartate 4-semialdehyde + Pyruvate → 2,3-Dihydrodipicolinate + H+ + 2 H2O | cytosol | - | WP_039172366.1 | -
DHDPRy: Dihydrodipicolinate reductase (NADPH) | 2,3-Dihydrodipicolinate + H+ + Nicotinamide adenine dinucleotide phosphate - reduced → Nicotinamide adenine dinucleotide phosphate + 2,3,4,5-Tetrahydrodipicolinate | cytosol | 1.3.1.26 | WP_039172369.1 | -
THDPS: Tetrahydrodipicolinate succinylase | H2O + Succinyl-CoA + 2,3,4,5-Tetrahydrodipicolinate → Coenzyme A + N-Succinyl-2-L-amino-6-oxoheptanedioate | cytosol | 2.3.1.117 | WP_039171455.1 | -
SDPTA: Succinyldiaminopimelate transaminase | 2-Oxoglutarate + N-Succinyl-LL-2,6-diaminoheptanedioate ⇌ L-Glutamate + N-Succinyl-2-L-amino-6-oxoheptanedioate | cytosol | 2.6.1.17 | WP_039172239.1 | -
HSK: Homoserine kinase | ATP + L-Homoserine → ADP + H+ + O-Phospho-L-homoserine | cytosol | 2.7.1.39 | WP_039172479.1 | -
THRS: Threonine synthase | H2O + O-Phospho-L-homoserine → Phosphate + L-Threonine | cytosol | 4.2.3.1 | WP_022857655.1 | -
SDPDS: Succinyl-diaminopimelate desuccinylase | H2O + N-Succinyl-LL-2,6-diaminoheptanedioate → LL-2,6-Diaminoheptanedioate + Succinate | cytosol | 3.5.1.18 | WP_081277495.1 | -
DAPE: Diaminopimelate epimerase | LL-2,6-Diaminoheptanedioate ⇌ Meso-2,6-Diaminoheptanedioate | cytosol | 5.1.1.7 | WP_026647918.1 | -
DAPDC: Diaminopimelate decarboxylase | Meso-2,6-Diaminoheptanedioate + H+ → CO2 + L-Lysine | cytosol | 4.1.1.20 | WP_039172483.1 | -